Path2Models BMID000000140807: Biosynthesis of siderophore group nonribosomal peptides
Organism: Staphylococcus aureus (strain N315)
1 reaction and 1 gene.
The model assigns no subsystems; reactions are grouped by the KEGG pathway of their KEGG reaction, so a group may be only a fragment of its pathway. Arrows are two-way because the pipeline did not curate directions.

1. chorismate hydroxymutase (MNXR3070_i), EC 5.4.4.2, 5.4.99.6
   chorismate(2-) <-> isochorismate(2-)  (intracellular)
   Genes: SA0895
   KEGG R01717